AGORA2 Helicobacter pylori Hp A 26: N-glycan degradation
Organism: Helicobacter pylori Hp A 26
3 reactions and 3 genes.
Reactions are grouped by the subsystem they have in other AGORA2 strains.

1. CMP-N-acetylneuraminate:alpha-N-acetylneuraminyl-2,3-beta-D-galactoside alpha-2,8-N-acetylneuraminyltransferase (ANANBGANANT)
   CMP-N-acetyl-beta-neuraminate(2-) + alpha-N-acetylneuraminosyl-(2->3)-beta-D-galactosyl-(1->4)-beta-D-glucosylceramide(1-) <-> CMP + GD3 + H+  (cytoplasm)
   Genes: DV71_RS07460

2. CMP-N-acetylneuraminate:alpha-N-acetylneuraminyl-2,3-beta-D-galactoside alpha-2,8-N-acetylneuraminyltransferase (ANANGAANT)
   alpha-N-Acetylneuraminyl-2,3-beta-D-galactosyl-R + CMP-N-acetyl-beta-neuraminate(2-) <-> alpha-N-Acetylneuraminyl-2,8-alpha-N-acetylneuraminyl-2,3-beta-D- galactosyl-R + CMP + H+  (cytoplasm)
   Genes: DV71_RS07460

3. UDP-alpha-D-galactose:D-galactosyl-(1->4)-beta-D-glucosyl-R 3-beta-galactosyltransferase (GALGGT)
   D-Galactosyl-1,4-beta-D-glucosyl-R + UDP-D-galactose(2-) <-> D-Galactosyl-1,3-beta-D-galactosyl-1,4-beta-D-glucosyl-R + H+ + UDP  (cytoplasm)
   Genes: WP_001142182.1 or DV71_RS06550